Valine, leucine, and isoleucine metabolism in Mycobacterium avium subsp paratuberculosis JQ5
Subsystem of AGORA2 Mycobacterium avium subsp paratuberculosis JQ5, a genome-scale metabolic model of Mycobacterium avium subsp paratuberculosis JQ5, version 2.01. It holds 46 reactions and 146 genes.
Reactions are grouped by the subsystem they have in other AGORA2 strains.

- (R)-2,3-Dihydroxy-3-methylpentanoate + NADP+ <-> (R)-3-Hydroxy-3-methyl-2-oxopentanoate + H+ + NADPH in the cytoplasm. (R)-2,3-Dihydroxy-3-methylpentanoate:NADP+ oxidoreductase (EC 1.1.1.86), encoded by GYW_RS0114875 or WP_003878743.1 or GYW_RS0114875 or WP_003878743.1.
- (S)-2-Aceto-2-hydroxybutanoate <-> (R)-3-Hydroxy-3-methyl-2-oxopentanoate in the cytoplasm. (S)-2-Aceto-2-hydroxybutanoate isomerase (EC 1.1.1.86, 5.4.99.3), encoded by WP_003878743.1 or GYW_RS0114875 or GYW_RS0114875 or WP_003878743.1.
- (S)-3-Hydroxyisobutyryl-CoA + H2O -> 3-hydroxy-2-methylpropanoate + CoA + H+ in the cytoplasm. 3-hydroxyisobutyryl-CoA hydrolase (EC 3.1.2.4), encoded by WP_010949065.1 or GYW_RS0103185 or GYW_RS0103185 or WP_010949065.1.
- 3-hydroxy-2-methylpropanoate + NAD+ -> 2-methyl-3-oxopropanoate + H+ + NADH in the cytoplasm. 3 hydroxyisobutyrate dehydrogenase (EC 1.1.1.31), encoded by WP_003873464.1 or GYW_RS0107085 or GYW_RS0118780 or GYW_RS0123575 or GYW_RS0104345 or WP_003875437.1 or WP_016706320.1 or GYW_RS0108480 or WP_003872933.1 or WP_003873464.1 or GYW_RS0118780 or GYW_RS0107085.
- 2-methyl-3-oxopropanoate + CoA + NAD+ -> CO2 + NADH + Propanoyl-CoA in the cytoplasm. methylmalonate-semialdehyde dehydrogenase (EC 1.2.1.27), encoded by GYW_RS0107075.
- 2 isobutyryl-CoA(4-) + O2 -> 2 2-Methylprop-2-enoyl-CoA + 2 H2O in the cytoplasm. acyl-CoA dehydrogenase (Isobutiryl-CoA) (EC 1.3.8.1), encoded by WP_003874038.1 or GYW_RS0123565 or GYW_RS0108955 or GYW_RS0114415 or GYW_RS0118250 or GYW_RS0104745 or GYW_RS0110840 or GYW_RS0117025 or GYW_RS0106800 or GYW_RS0105585 or GYW_RS0123715 or GYW_RS0105565 or GYW_RS0112590 or GYW_RS0118260 or GYW_RS0105355 or GYW_RS0111490.
- FAD + isobutyryl-CoA(4-) <-> 2-Methylprop-2-enoyl-CoA + FADH2 in the cytoplasm. 2-Methylpropanoyl-coa[c]:(acceptor) 2,3-oxidoreductase (EC 1.3.8.1, 1.3.8.7, 1.3.99.12), encoded by GYW_RS0114045.
- (R)-2,3-Dihydroxy-3-methylbutanoate -> 3-methyl-2-oxobutanoate + H2O in the cytoplasm. dihydroxy-acid dehydratase (2,3-dihydroxy-3-methylbutanoate) (EC 4.2.1.9), no gene assigned.
- 3-methyl-2-oxobutanoate + H+ + Thiamine diphosphate -> 2-Methyl-1-hydroxypropyl-TPP + CO2 in the cytoplasm. Branched-chain alpha-keto acid dehydrogenase, E1 component, beta subunit (EC 1.2.4.4), encoded by GYW_RS0105075 and GYW_RS0105080.
- 2-Methyl-1-hydroxypropyl-TPP + lipoamide <-> S-(2-Methylpropanoyl)-dihydrolipoamide + Thiamine diphosphate in the cytoplasm. LPAMMPT (EC 1.2.4.4), encoded by GYW_RS0105080 and GYW_RS0105075.
- 3-methyl-2-oxopentanoate + H+ + Thiamine diphosphate -> 2-Methyl-1-hydroxybutyl-TPP + CO2 in the cytoplasm. 3 methyl 2 oxopentanoate decarboxylase (EC 1.2.4.4), encoded by GYW_RS0105075 and GYW_RS0105080.
- 2-Methyl-1-hydroxybutyl-TPP + lipoamide <-> S-(2-Methylbutanoyl)-dihydrolipoamide + Thiamine diphosphate in the cytoplasm. LPAMMBT2 (EC 1.2.4.4), encoded by GYW_RS0105080 and GYW_RS0105075.
- 4-methyl-2-oxopentanoate + H+ + Thiamine diphosphate -> 3-Methyl-1-hydroxybutyl-TPP + CO2 in the cytoplasm. 4-methyl-2-oxopentanoate decarboxylase (EC 1.2.4.4), encoded by GYW_RS0105075 and GYW_RS0105080.
- 3-Methyl-1-hydroxybutyl-TPP + lipoamide <-> S-(3-Methylbutanoyl)-dihydrolipoamide + Thiamine diphosphate in the cytoplasm. LPAMMBT (EC 1.2.4.4), encoded by GYW_RS0105075 and GYW_RS0105080.
- 2-Oxobutanoate + Hydroxy ethyl Thiamin diphosphate <-> (S)-2-Aceto-2-hydroxybutanoate + Thiamine diphosphate in the cytoplasm. (S)-2-Aceto-2-hydroxybutanoate pyruvate-lyase (carboxylating) (EC 2.2.1.6), encoded by ((WP_003875005.1 or GYW_RS0114870) and (GYW_RS0114860 or WP_003875003.1 or WP_003874062.1)) or WP_003872198.1.
- H+ + Pyruvate + Thiamine diphosphate -> CO2 + Hydroxy ethyl Thiamin diphosphate in the cytoplasm. pyruvatethiamin diphosphate acetaldehydetransferase (EC 2.2.1.6), encoded by WP_003877322.1 or GYW_RS0104385 or ((WP_003875003.1 or WP_003874062.1 or GYW_RS0114860) and (GYW_RS0114870 or WP_003875005.1)) or GYW_RS0101425 or WP_003872198.1 or WP_003877322.1 or GYW_RS0104385.
- (S)-2-Acetolactate + Thiamine diphosphate <-> Hydroxy ethyl Thiamin diphosphate + Pyruvate in the cytoplasm. 2-Acetolactate pyruvate-lyase (carboxylating) (EC 2.2.1.6), encoded by ((GYW_RS0114860 or WP_003874062.1 or WP_003875003.1) and (GYW_RS0114870 or WP_003875005.1)) or WP_003872198.1.
- H+ + 2 Pyruvate -> (S)-2-Acetolactate + CO2 in the cytoplasm. acetolactate synthase (EC 2.2.1.6), encoded by WP_003872198.1.
- (S)-2-Acetolactate <-> 2-Oxo-3-hydroxyisovalerate in the cytoplasm. (S)-2-Acetolactate isomerase (EC 5.4.99.3, 1.1.1.86), encoded by GYW_RS0114875 or WP_003878743.1.
- (R)-2,3-Dihydroxy-3-methylbutanoate + NADP+ <-> 2-Oxo-3-hydroxyisovalerate + H+ + NADPH in the cytoplasm. ketol-acid reductoisomerase (2,3-dihydroxy-3-methylbutanoate) (EC 1.1.1.86), encoded by GYW_RS0114875 or WP_003878743.1 or GYW_RS0114875 or WP_003878743.1.
- (R)-2,3-Dihydroxy-3-methylbutanoate + NADP+ <-> (S)-2-Acetolactate + H+ + NADPH in the cytoplasm. ketol-acid reductoisomerase (2,3-dihydroxy-3-methylbutanoate) (EC 1.1.1.86), encoded by WP_003878743.1 or GYW_RS0114875 or GYW_RS0114875 or WP_003878743.1.
- Pyruvate + L-valine <-> 3-methyl-2-oxobutanoate + L-alanine in the cytoplasm. Valine-pyruvate aminotransferase, reversible (EC 2.6.1.66), encoded by GYW_RS0118245.
- 3-Carboxy-3-hydroxy-4-methylpentanoate + CoA + H+ <-> 3-methyl-2-oxobutanoate + Acetyl-CoA + H2O in the cytoplasm. 3-methyl-2-oxobutanoate synthase (EC 2.3.3.13, 4.1.3.12), encoded by GYW_RS0106555 or WP_003873360.1.
- 3-methyl-2-oxopentanoate + L-valine <-> 3-methyl-2-oxobutanoate + L-isoleucine in the cytoplasm. Valine:(S)-3-methyl-2-oxopentanoate aminotransferase, encoded by WP_016705890.1.
- 2-Oxoglutarate + L-valine <-> 3-methyl-2-oxobutanoate + L-glutamate in the cytoplasm. Valine Transaminase (EC 2.6.1.42, 2.6.1.6), encoded by GYW_RS0100990.
- 2-Oxoglutarate + L-isoleucine <-> 3-methyl-2-oxopentanoate + L-glutamate in the cytoplasm. Isoleucine Transaminase (EC 2.6.1.42), encoded by GYW_RS0100990.
- 3-methyl-2-oxopentanoate + CoA + NAD+ -> 2-methylbutanoyl-CoA(4-) + CO2 + NADH in the cytoplasm. 2-oxoisovalerate dehydrogenase (acylating; 3-methyl-2-oxopentanoate) (EC 1.2.1.25), no gene assigned.
- 2-methylbutanoyl-CoA(4-) + FAD <-> 2-methylcrotonoyl-CoA(4-) + FADH2 in the cytoplasm. (S)-2-methylbutanoyl-coa[c]:acceptor 2,3-oxidoreductase (EC 1.3.8.1, 1.3.8.7, 1.3.99.12), encoded by GYW_RS0114045.
- 2 2-methylbutanoyl-CoA(4-) + O2 -> 2 2-methylcrotonoyl-CoA(4-) + 2 H2O in the cytoplasm. (S)-2-methylbutanoyl-CoA:oxygen 2,3-oxidoreductase (EC 1.3.8.1), encoded by GYW_RS0107080 or GYW_RS0118255 or GYW_RS0110245 or GYW_RS0115955 or GYW_RS0104705 or GYW_RS0109845 or GYW_RS0110995 or GYW_RS0115635 or GYW_RS0104245 or GYW_RS0118520 or GYW_RS0103765 or GYW_RS0123715 or GYW_RS0105585 or GYW_RS0106800 or GYW_RS0117025 or GYW_RS0110840 or GYW_RS0104745 or GYW_RS0118250 or GYW_RS0108955 or GYW_RS0114415 or GYW_RS0123565 or WP_003874038.1 or GYW_RS0111490 or GYW_RS0105355 or GYW_RS0118260 or GYW_RS0112590 or GYW_RS0105565.
- 2-Oxoglutarate + L-leucine <-> 4-methyl-2-oxopentanoate + L-glutamate in the cytoplasm. Leucine Transaminase (EC 2.6.1.42, 2.6.1.6, 2.6.1.67), encoded by GYW_RS0100990.
- 4-methyl-2-oxopentanoate + CoA + NAD+ <-> CO2 + Isovaleryl-CoA + NADH in the cytoplasm. 2-oxoisovalerate dehydrogenase (acylating; 4-methyl-2-oxopentaoate) (EC 1.2.1.25), no gene assigned.
- FAD + Isovaleryl-CoA <-> 3-methylbut-2-enoyl-CoA(4-) + FADH2 in the cytoplasm. 3-Methylbutanoyl-CoA:(acceptor) 2,3-oxidoreductase (EC 1.3.8.4), encoded by GYW_RS0122630 or GYW_RS0103750 or GYW_RS0105095 or GYW_RS0114010 or GYW_RS0104870 or GYW_RS0118385 or GYW_RS0112550 or GYW_RS0104845.
- 3-methylbut-2-enoyl-CoA(4-) + ATP + Bicarbonate <-> trans-3-methylglutaconyl-CoA(5-) + ADP + H+ + phosphate in the cytoplasm. Methylcrotonyl-CoA carboxylase (EC 6.4.1.4), encoded by GYW_RS0103760 or GYW_RS0105100 or ((GYW_RS0105105 or GYW_RS0112545 or GYW_RS0103755) and unknown gene).
- Hydroxymethylglutaryl-CoA <-> trans-3-methylglutaconyl-CoA(5-) + H2O in the cytoplasm. (S)-3-Hydroxy-3-methylglutaryl-CoA hydro-lyase (EC 4.2.1.18), encoded by GYW_RS0103770 or GYW_RS0103770.
- S-Acetyldihydrolipoamide + Thiamine diphosphate -> Hydroxy ethyl Thiamin diphosphate + lipoamide in the cytoplasm. Lipoamide synthase (EC 1.2.4.1), encoded by GYW_RS0101425.
- (R)-2,3-Dihydroxy-3-methylpentanoate -> 3-methyl-2-oxopentanoate + H2O in the cytoplasm. Dihydroxy-acid dehydratase (2,3-dihydroxy-3-methylpentanoate) (EC 4.2.1.9), no gene assigned.
- D-erythro-3-Methylmalate + NAD+ -> 2-Oxobutanoate + CO2 + NADH in the cytoplasm. (2R,3S)-3-methylmalate:NAD+ oxidoreductase, encoded by WP_003875010.1 or GYW_RS0114895.
- 3-Carboxy-2-hydroxy-4-methylpentanoate + NAD+ <-> 3-Carboxy-4-methyl-2-oxopentanoate + H+ + NADH in the cytoplasm. 3-isopropylmalate dehydrogenase (EC 1.1.1.85), encoded by WP_003875010.1 or GYW_RS0114895 or GYW_RS0114895 or WP_003875010.1.
- 3-Carboxy-4-methyl-2-oxopentanoate + H+ -> 4-methyl-2-oxopentanoate + CO2 in the cytoplasm. 2-Oxo-4-methyl-3-carboxypentanoate decarboxylation (EC 1.1.1.85), encoded by GYW_RS0114895 or WP_003875010.1.
- 3-Carboxy-2-hydroxy-4-methylpentanoate <-> 2-Isopropylmaleate + H2O in the cytoplasm. 3-isopropylmalate dehydratase (EC 4.2.1.33), encoded by GYW_RS0114940 or WP_003875017.1 or WP_003875872.1 or WP_003875016.1 or GYW_RS0114935 or GYW_RS0119355 or WP_003875873.1 or ((GYW_RS0114940 or WP_003875872.1 or WP_003875017.1) and (WP_003875016.1 or GYW_RS0114935 or GYW_RS0119355 or WP_003875873.1)).
- 2-Isopropylmaleate + H2O <-> 3-Carboxy-3-hydroxy-4-methylpentanoate in the cytoplasm. 2-isopropylmalate hydratase (EC 4.2.1.33), encoded by WP_003875017.1 or WP_003875872.1 or GYW_RS0114940 or WP_003875873.1 or GYW_RS0119355 or GYW_RS0114935 or WP_003875016.1 or ((WP_003875873.1 or GYW_RS0119355 or GYW_RS0114935 or WP_003875016.1) and (GYW_RS0114940 or WP_003875872.1 or WP_003875017.1)).
- 2-methylacetoacetyl-CoA(4-) + CoA -> Acetyl-CoA + Propanoyl-CoA in the cytoplasm. 2-Methylacetyl-CoA thiolase (EC 2.3.1.16), encoded by GYW_RS0104350 or GYW_RS0118285 or GYW_RS0104895 or GYW_RS0104650 or GYW_RS0105575 or GYW_RS0104700 or GYW_RS0103175 or GYW_RS0115630 or GYW_RS0105715 or GYW_RS0101770 or GYW_RS0123570 or GYW_RS0117070 or GYW_RS0112865 or GYW_RS0119755.
- L-erythro-3-Methylmalyl-CoA <-> H2O + H+ + Mesaconyl-CoA in the cytoplasm. (2R,3S)-2-methylmalyl-CoA hydro-lyase (2-methylfumaryl-CoA-forming), encoded by GYW_RS0105535 or GYW_RS0105490 or WP_011724236.1 or WP_003872607.1 or GYW_RS0114420 or WP_003872949.1 or WP_003877495.1 or WP_003873055.1 or GYW_RS0111805 or WP_003873760.1 or GYW_RS0114585 or WP_003872885.1 or GYW_RS0123375 or WP_003873168.1 or GYW_RS0105515 or GYW_RS0118480 or GYW_RS0122310 or GYW_RS0105530 or GYW_RS0107675 or WP_003873163.1 or GYW_RS0110210 or WP_003873545.1 or GYW_RS0105525 or WP_003872704.1 or WP_016706060.1 or WP_050542777.1 or GYW_RS0108700 or GYW_RS0122855 or GYW_RS0107490 or GYW_RS0103900 or GYW_RS0118625 or GYW_RS0108570 or GYW_RS0121855 or WP_003874231.1 or WP_003873547.1 or WP_003875262.1 or WP_003873579.1 or GYW_RS0104105 or WP_003875706.1 or WP_003873170.1 or GYW_RS0107500 or WP_003874078.1 or GYW_RS0104910 or GYW_RS0116165 or WP_003876362.1 or GYW_RS0102680 or GYW_RS0117075 or WP_003875736.1 or WP_050542778.1.
- CoA + 3-oxopropanoate + NAD+ -> Acetyl-CoA + CO2 + NADH in the cytoplasm. methylmalonate-semialdehyde dehydrogenase (malonic semialdehyde) (EC 1.2.1.27), encoded by GYW_RS0107075.
- Acetoacetate + Succinyl-CoA -> Acetoacetyl-CoA + Succinate in the cytoplasm. 3-oxoacid CoA-transferase (Succinyl-CoA: acetoacetate) (EC 2.8.3.5), encoded by GYW_RS0109040.
- H+ + L-valine <-> CO2 + Isobutylamine in the cytoplasm. L-Valine carboxy-lyase, encoded by GYW_RS0102230.

Genes: GYW_RS0114875, WP_003878743.1, GYW_RS0114045, WP_010949065.1, GYW_RS0103185, GYW_RS0105075, GYW_RS0105080, GYW_RS0106555, WP_003873360.1, WP_003875005.1, GYW_RS0114870, GYW_RS0114860, WP_003875003.1, WP_003874062.1, WP_003872198.1, WP_003877322.1, GYW_RS0104385, GYW_RS0101425, GYW_RS0107080, GYW_RS0118255, GYW_RS0110245, GYW_RS0115955, GYW_RS0104705, GYW_RS0109845, GYW_RS0110995, GYW_RS0115635, GYW_RS0104245, GYW_RS0118520, GYW_RS0103765, GYW_RS0123715, GYW_RS0105585, GYW_RS0106800, GYW_RS0117025, GYW_RS0110840, GYW_RS0104745, GYW_RS0118250, GYW_RS0108955, GYW_RS0114415, GYW_RS0123565, WP_003874038.1, GYW_RS0111490, GYW_RS0105355, GYW_RS0118260, GYW_RS0112590, GYW_RS0105565, GYW_RS0122630, GYW_RS0103750, GYW_RS0105095, GYW_RS0114010, GYW_RS0104870, GYW_RS0118385, GYW_RS0112550, GYW_RS0104845, WP_003873464.1, GYW_RS0107085, GYW_RS0118780, GYW_RS0123575, GYW_RS0104345, WP_003875437.1, WP_016706320.1, GYW_RS0108480, WP_003872933.1, GYW_RS0100990, WP_003875010.1, GYW_RS0114895, GYW_RS0114940, WP_003875017.1, WP_003875872.1, WP_003875016.1, GYW_RS0114935, GYW_RS0119355, WP_003875873.1, GYW_RS0104350, GYW_RS0118285, GYW_RS0104895, GYW_RS0104650, GYW_RS0105575, GYW_RS0104700, GYW_RS0103175, GYW_RS0115630, GYW_RS0105715, GYW_RS0101770, GYW_RS0123570, GYW_RS0117070, GYW_RS0112865, GYW_RS0119755, GYW_RS0103760, GYW_RS0105100, GYW_RS0105105, GYW_RS0112545, GYW_RS0103755, GYW_RS0103770, GYW_RS0105535, GYW_RS0105490, WP_011724236.1, WP_003872607.1, GYW_RS0114420, WP_003872949.1, WP_003877495.1, WP_003873055.1, GYW_RS0111805, WP_003873760.1, GYW_RS0114585, WP_003872885.1, GYW_RS0123375, WP_003873168.1, GYW_RS0105515, GYW_RS0118480, GYW_RS0122310, GYW_RS0105530, GYW_RS0107675, WP_003873163.1, GYW_RS0110210, WP_003873545.1, GYW_RS0105525, WP_003872704.1, WP_016706060.1, WP_050542777.1, GYW_RS0108700, GYW_RS0122855, GYW_RS0107490, GYW_RS0103900, GYW_RS0118625, GYW_RS0108570, GYW_RS0121855, WP_003874231.1, WP_003873547.1, WP_003875262.1, WP_003873579.1, GYW_RS0104105, WP_003875706.1, WP_003873170.1, GYW_RS0107500, WP_003874078.1, GYW_RS0104910, GYW_RS0116165, WP_003876362.1, GYW_RS0102680, GYW_RS0117075, WP_003875736.1, WP_050542778.1, GYW_RS0107075, GYW_RS0109040, WP_016705890.1, GYW_RS0102230, GYW_RS0118245